Cysteine and methionine metabolism in Lachnospiraceae bacterium hRUG904 / Clostridiales bacterium RUG495 / [Clostridium] sp. CAG:127 (metagenomic species pangenome msp_0039)
Subsystem of Gut microbiome atlas model msp_0039, a genome-scale metabolic model of Lachnospiraceae bacterium hRUG904 / Clostridiales bacterium RUG495 / [Clostridium] sp. CAG:127 (metagenomic species pangenome msp_0039). It holds 36 reactions.
The model file names no subsystems; reactions are grouped by the subsystem or pathway that their identifiers have in BiGG, VMH, KEGG or MetaCyc, so a group may be only a fragment of its pathway.

- Acetyl-CoA + L-Serine -> CoA + O-Acetyl-L-serine in the cytosol. serine O-acetyltransferase (EC 2.3.1.30), no gene assigned.
- H2S + O-Acetyl-L-serine -> Acetate + H+ + L-Cysteine in the cytosol. O3-Acetyl-L-serine acetate-lyase (adding hydrogen sulfide) (EC 2.5.1.47, 2.5.1.65, 4.2.99.8), no gene assigned.
- L-Cysteine + O-Acetyl-L-homoserine <-> Acetate + Cystathionine in the cytosol. O-Acetyl-L-homoserine succinate-lyase (adding cysteine) (EC 2.5.1.49, 4.2.99.9), no gene assigned.
- H2O + L-Cysteine -> NH3 + Pyruvate + H2S in the cytosol. L-Cysteine L-homocysteine-lyase (deaminating) (EC 4.1.99.1, 4.4.1.1, 4.4.1.8), no gene assigned.
- H2O + L-Cystine <-> NH3 + Pyruvate + Thiocysteine in the cytosol. L-Cystine Lysteine-lyase (deaminating) (EC 4.4.1.1, 4.4.1.8), no gene assigned.
- H2S + O-Acetyl-L-homoserine -> Acetate + H+ + Homocysteine in the cytosol. O-Acetyl-L-homoserine acetate-lyase (adding methanethiol) (EC 2.5.1.49, 4.2.99.8, 4.2.99.10), no gene assigned.
- S-Adenosyl-L-methionine + Homocysteine -> S-Adenosyl-homocysteine + L-Methionine + H+ in the cytosol. S-Adenosyl-L-methionine:L-homocysteine S-methyltransferase (EC 2.1.1.10), no gene assigned.
- H2O + S-Adenosyl-homocysteine <-> Adenine + S-Ribosylhomocysteine in the cytosol. S-Adenosyl-L-homocysteine homocysteinylribohydrolase (EC 3.2.2.9), no gene assigned.
- H2O + 5-Methylthioadenosine <-> Adenine + 5-Methylthio-D-ribose in the cytosol. Methylthioadenosine methylthioribohydrolase (EC 3.2.2.16, 3.2.2.9), no gene assigned.
- Phosphate + H+ + 5-Methylthioadenosine <-> Adenine + methylthioribose-1-phosphate in the cytosol. 5'-Methylthioadenosine:orthophosphate (EC 2.4.2.28), no gene assigned.
- methylthioribose-1-phosphate <-> methylthioribulose-1-phosphate in the cytosol. 5-Methylthio-5-deoxy-D-ribose-1-phosphate ketol-isomerase (EC 5.3.1.23), no gene assigned.
- methylthioribulose-1-phosphate -> H2O + 2,3-diketo5-methylthio-1-phosphopentane in the cytosol. S-Methyl-5-thio-D-ribulose-1-phosphate hydro-lyase (EC 4.2.1.109), no gene assigned.
- 2,3-diketo5-methylthio-1-phosphopentane <-> H+ + 2-Hydroxy-3-keto-5-methylthiopentenyl-1-phosphate in the cytosol. 2,3-diketo-5-methylthiopentyl-1-phosphate enolase (EC 3.1.3.77), no gene assigned.
- H2O + 2-Hydroxy-3-keto-5-methylthiopentenyl-1-phosphate -> Phosphate + H+ + 1,2-dihydroxy-3-keto-5-methylthiopentene in the cytosol. 2-hydroxy-3-keto-5-methylthiopentenyl-1-phosphate phophatase (EC 3.1.3.77), no gene assigned.
- O2 + 1,2-dihydroxy-3-keto-5-methylthiopentene -> Formate + H+ + 4-methylthio 2-oxobutyrate in the cytosol. 1,2-dihydroxy-5-(methylthio)pent-1-en-3-one:oxygen oxidoreductase (EC 1.13.11.54), no gene assigned.
- L-Glutamate + 4-methylthio 2-oxobutyrate <-> 2-Oxoglutarate + L-Methionine in the cytosol. 2-keto-4-methylthiobutyrate transamination (EC 2.6.1.5, 2.6.1.57), no gene assigned.
- 2-Oxoglutarate + L-Cysteine <-> L-Glutamate + Mercaptopyruvate in the cytosol. L-Cysteine:2-oxoglutarate aminotransferase (EC 2.6.1.3, 2.6.1.1), no gene assigned.
- 2-Oxoglutarate + L-Cysteate <-> L-Glutamate + 3-Sulfopyruvate in the cytosol. L-Cysteate:2-oxoglutarate aminotransferase (EC 2.6.1.1), no gene assigned.
- L-Glutamate + 3-Sulfinopyruvate -> 2-Oxoglutarate + 3-Sulfinoalanine in the cytosol. 3-Sulfino-L-alanine:2-oxoglutarate aminotransferase (EC 2.6.1.1), no gene assigned.
- NADH + H+ + Mercaptopyruvate -> NAD + 3-Mercaptolactate in the cytosol. 3-Mercaptolactate:NAD+ oxidoreductase (EC 1.1.1.27), no gene assigned.
- H2O + ATP + L-Methionine <-> Phosphate + PPi + S-Adenosyl-L-methionine in the cytosol. ATP:L-methione S-adenosyltransferase (EC 2.5.1.6), no gene assigned.
- S-Adenosyl-L-methionine + H+ -> CO2 + S-Adenosylmethioninamine in the cytosol. S-Adenosyl-L-methionine carboxy-lyase (EC 4.1.1.50), no gene assigned.
- Putrescine + S-Adenosylmethioninamine -> H+ + 5-Methylthioadenosine + Spermidine in the cytosol. S-Adenosylmethioninamine:putrescine 3-aminopropyltransferase (EC 2.5.1.16), no gene assigned.
- Spermidine + S-Adenosylmethioninamine -> H+ + 5-Methylthioadenosine + Spermine in the cytosol. S-Adenosylmethioninamine:putrescine 3-aminopropyltransferase (EC 2.5.1.16, 2.5.1.22), no gene assigned.
- S-Adenosyl-L-methionine + DNA cytosine -> S-Adenosyl-homocysteine + H+ + DNA 5-methylcytosine in the cytosol. S-Adenosyl-L-methionine:DNA (cytosine-5-)-methyltransferase (EC 2.1.1.37), no gene assigned.
- H2O + L-Methionine <-> NH3 + 2-Oxobutyrate + MTTL in the cytosol. L-Methionine methanethiol-lyase (deaminating) (EC 4.4.1.11), no gene assigned.
- 5-Methyltetrahydrofolate + Homocysteine -> L-Methionine + Tetrahydrofolate in the cytosol. 5-Methyltetrahydrofolate:L-homocysteine S-methyltransferase (EC 2.1.1.13, 2.1.1.14), no gene assigned.
- 5-Methyltetrahydropteroyltri-L-glutamate + Homocysteine -> L-Methionine + Tetrahydropteroyltri-L-glutamate in the cytosol. 5-Methyltetrahydropteroyltri-L-glutamate:L-homocysteine (EC 2.1.1.14), no gene assigned.
- H2S + O-Succinyl-L-homoserine -> Succinate + H+ + Homocysteine in the cytosol. O-Succinyl-L-homoserine succinate-lyase (adding cysteine) (EC 2.5.1.48, 4.2.99.9, 2.5.1.-), no gene assigned.
- L-Serine <-> H2O + Dehydroalanine in the cytosol. L-Serine hydro-lyase (deaminating) (EC 4.3.1.17), no gene assigned.
- Acetyl-CoA + L-Homoserine -> CoA + O-Acetyl-L-homoserine in the cytosol. Acetyl-CoA:L-homoserine O-acetyltransferase (EC 2.3.1.31), no gene assigned.
- H2S2O3 + O-Acetyl-L-homoserine + trdrd -> Acetate + Sulfite + Homocysteine + trdox in the cytosol. O-Acetyl-L-homoserine acetate-lyase (adding methanethiol) (EC 2.5.1.49), no gene assigned.
- Succinyl-CoA + L-Homoserine -> CoA + O-Succinyl-L-homoserine in the cytosol. Succinyl-CoA:L-homoserine O-succinyltransferase (EC 2.3.1.46), no gene assigned.
- H2O + O-Succinyl-L-homoserine -> NH3 + Succinate + H+ + 2-Oxobutyrate in the cytosol. O-Succinyl-L-homoserine succinate-lyase (adding cysteine) (EC 2.5.1.48, 4.2.99.9), no gene assigned.
- H2O + D-Cysteine -> NH3 + Pyruvate + H2S in the cytosol. D-Cysteine sulfide-lyase (deaminating) (EC 4.4.1.15), no gene assigned.
- H2O + L-Cysteate -> NH3 + Pyruvate + Sulfite in the cytosol. L-cysteate bisulfite-lyase (deaminating) (EC 4.4.1.25), no gene assigned.